One subsystem of AGORA2 Escherichia coli B41, a genome-scale metabolic model of Escherichia coli B41, version 2.01: 18 reactions and 10 genes.

1. Hydrolysis of L-alanyl-L-aspartate, EC 3.4.11.23
   L-alanyl-L-aspartate + H2O <=> L-alanine + L-aspartate  (cytosol)
   Genes: (WP_001018194.1 or ECB41_RS06535) or ECB41_RS01445 or ECB41_RS13105 or ECB41_RS20620 or ECB41_RS06080 or ECB41_RS21345 or (ECB41_RS12240 or WP_000133592.1) or (ECB41_RS01035 or ECB41_RS21345)

2. Hydrolysis of L-alanyl-L-glutamine, EC 3.4.11.23
   L-alanyl-L-glutamine + H2O <=> L-alanine + L-glutamine  (cytosol)
   Genes: (WP_001018194.1 or ECB41_RS06535) or ECB41_RS01445 or ECB41_RS13105 or ECB41_RS20620 or ECB41_RS06080 or ECB41_RS21345 or (WP_000133592.1 or ECB41_RS12240) or (ECB41_RS01035 or ECB41_RS21345)

3. Hydrolysis of L-alanyl-L-glutamate, EC 3.4.11.23
   L-alanyl-L-glutamate + H2O <=> L-alanine + L-glutamate  (cytosol)
   Genes: (ECB41_RS06535 or WP_001018194.1) or ECB41_RS01445 or ECB41_RS13105 or ECB41_RS20620 or ECB41_RS06080 or ECB41_RS21345 or (ECB41_RS12240 or WP_000133592.1) or (ECB41_RS01035 or ECB41_RS21345)

4. Hydrolysis of L-alanylglycine, EC 3.4.11.23
   L-alanylglycine + H2O <=> L-alanine + Glycine  (cytosol)
   Genes: (WP_001018194.1 or ECB41_RS06535) or ECB41_RS01445 or ECB41_RS13105 or ECB41_RS20620 or ECB41_RS06080 or ECB41_RS21345 or (WP_000133592.1 or ECB41_RS12240) or (ECB41_RS01035 or ECB41_RS21345)

5. Hydrolysis of L-alanyl-L-histidine, EC 3.4.11.23
   L-alanyl-L-histidine + H2O <=> L-alanine + L-histidine  (cytosol)
   Genes: (WP_001018194.1 or ECB41_RS06535) or ECB41_RS01445 or ECB41_RS13105 or ECB41_RS20620 or ECB41_RS06080 or ECB41_RS21345 or (WP_000133592.1 or ECB41_RS12240) or (ECB41_RS01035 or ECB41_RS21345)

6. Hydrolysis of L-alanyl-L-leucine, EC 3.4.11.23
   L-alanyl-L-leucine + H2O <=> L-alanine + L-leucine  (cytosol)
   Genes: (WP_001018194.1 or ECB41_RS06535) or ECB41_RS01445 or ECB41_RS13105 or ECB41_RS20620 or ECB41_RS06080 or ECB41_RS21345 or (WP_000133592.1 or ECB41_RS12240) or (ECB41_RS01035 or ECB41_RS21345)

7. Hydrolysis of L-alanyl-L-threonine, EC 3.4.11.23
   L-alanyl-L-threonine + H2O <=> L-alanine + L-threonine  (cytosol)
   Genes: (WP_001018194.1 or ECB41_RS06535) or ECB41_RS01445 or ECB41_RS13105 or ECB41_RS20620 or ECB41_RS06080 or ECB41_RS21345 or (WP_000133592.1 or ECB41_RS12240) or (ECB41_RS21345 or ECB41_RS01035)

8. Hydrolysis of L-methionyl-L-alanine, EC 3.4.11.23
   H2O + L-methionyl-L-alanine <=> L-alanine + L-methionine  (cytosol)
   Genes: (WP_001018194.1 or ECB41_RS06535) or ECB41_RS01445 or ECB41_RS13105 or ECB41_RS20620 or ECB41_RS06080 or ECB41_RS21345 or (ECB41_RS12240 or WP_000133592.1) or (ECB41_RS21345 or ECB41_RS01035)

9. Hydrolysis of Glycyl-L-methionine, EC 3.4.11.23
   Glycyl-L-methionine + H2O <=> Glycine + L-methionine  (cytosol)
   Genes: (WP_001018194.1 or ECB41_RS06535) or ECB41_RS01445 or ECB41_RS13105 or ECB41_RS20620 or ECB41_RS06080 or ECB41_RS21345 or (WP_000133592.1 or ECB41_RS12240) or (ECB41_RS01035 or ECB41_RS21345)

10. Hydrolysis of Glycyl-L-asparagine, EC 3.4.11.23
   Glycyl-L-asparagine + H2O <=> L-asparagine + Glycine  (cytosol)
   Genes: (WP_001018194.1 or ECB41_RS06535) or ECB41_RS01445 or ECB41_RS13105 or ECB41_RS20620 or ECB41_RS06080 or ECB41_RS21345 or (ECB41_RS12240 or WP_000133592.1) or (ECB41_RS21345 or ECB41_RS01035)

11. Hydrolysis of Glycyl-L-aspartate, EC 3.4.11.23
   Glycyl-L-aspartate + H2O <=> L-aspartate + Glycine  (cytosol)
   Genes: (ECB41_RS06535 or WP_001018194.1) or ECB41_RS01445 or ECB41_RS13105 or ECB41_RS20620 or ECB41_RS06080 or ECB41_RS21345 or (WP_000133592.1 or ECB41_RS12240) or (ECB41_RS01035 or ECB41_RS21345)

12. Hydrolysis of Glycyl-L-glutamine, EC 3.4.11.23
   Glycyl-L-glutamine + H2O <=> L-glutamine + Glycine  (cytosol)
   Genes: (WP_001018194.1 or ECB41_RS06535) or ECB41_RS01445 or ECB41_RS13105 or ECB41_RS20620 or ECB41_RS06080 or ECB41_RS21345 or (ECB41_RS12240 or WP_000133592.1) or (ECB41_RS21345 or ECB41_RS01035)

13. Hydrolysis of Glycyl-L-glutamate, EC 3.4.11.23
   Glycyl-L-glutamate + H2O <=> L-glutamate + Glycine  (cytosol)
   Genes: (ECB41_RS06535 or WP_001018194.1) or ECB41_RS01445 or ECB41_RS13105 or ECB41_RS20620 or ECB41_RS06080 or ECB41_RS21345 or (WP_000133592.1 or ECB41_RS12240) or (ECB41_RS01035 or ECB41_RS21345)

14. Hydrolysis of Glycylleucine, EC 3.4.11.2
   Glycylleucine + H2O <=> Glycine + L-leucine  (cytosol)
   Genes: (ECB41_RS06535 or WP_001018194.1) or ECB41_RS01445 or ECB41_RS13105 or ECB41_RS20620 or ECB41_RS06080 or ECB41_RS21345 or (ECB41_RS12240 or WP_000133592.1) or (ECB41_RS01035 or ECB41_RS21345)

15. Hydrolysis of Glycylphenylalanine, EC 3.4.11.2
   Glycylphenylalanine + H2O <=> Glycine + L-phenylalanine  (cytosol)
   Genes: (WP_001018194.1 or ECB41_RS06535) or ECB41_RS01445 or ECB41_RS13105 or ECB41_RS20620 or ECB41_RS06080 or ECB41_RS21345 or (ECB41_RS12240 or WP_000133592.1) or (ECB41_RS21345 or ECB41_RS01035)

16. Hydrolysis of Prolylglycine, EC 3.4.13.18
   Glycylproline + H2O <=> Glycine + L-proline  (cytosol)
   Genes: (WP_001018194.1 or ECB41_RS06535) or ECB41_RS01445 or ECB41_RS13105 or ECB41_RS20620 or ECB41_RS06080 or ECB41_RS21345 or (WP_000133592.1 or ECB41_RS12240) or (ECB41_RS01035 or ECB41_RS21345)

17. Hydrolysis of Glycyl-L-tyrosine, EC 3.4.11.23
   Glycyl-L-tyrosine + H2O <=> Glycine + L-tyrosine  (cytosol)
   Genes: (ECB41_RS06535 or WP_001018194.1) or ECB41_RS01445 or ECB41_RS13105 or ECB41_RS20620 or ECB41_RS06080 or ECB41_RS21345 or (WP_000133592.1 or ECB41_RS12240) or (ECB41_RS21345 or ECB41_RS01035)

18. Gly-Cys aminopeptidase
   Gly-Cys + H2O => L-cysteine + Glycine  (cytosol)
   Genes: (ECB41_RS06535 or WP_001018194.1) or ECB41_RS01445 or ECB41_RS13105 or ECB41_RS20620 or ECB41_RS06080 or ECB41_RS21345 or (ECB41_RS12240 or WP_000133592.1) or (ECB41_RS21345 or ECB41_RS01035)

Subsystem: Peptide metabolism